Pathway: Microbial metabolism in diverse environments - Kushneria marisflavi (part 1 of 2)
KEGG pathway kma01120
Organism: Kushneria marisflavi (Prokaryotes > Bacteria > other Gammaproteobacteria > Kushneria)
Projected from a reference pathway through KEGG orthologs, so not all of it need apply to this organism.
Class: Pathway map

[Pentose phosphate pathway (Pentose phosphate cycle) (module M00004, complete in this genome)]
1) beta-D-Glucose 6-phosphate <=> D-Glucono-1,5-lactone 6-phosphate. beta-D-Glucose 6-phosphate + NADP+ <=> D-Glucono-1,5-lactone 6-phosphate + NADPH + H+ (R02736, EC 1.1.1.363, 1.1.1.49). Catalysed by glucose-6-phosphate 1-dehydrogenase: B9H00_12820, B9H00_13045. Alternatively: beta-D-Glucose 6-phosphate + NAD+ <=> D-Glucono-1,5-lactone 6-phosphate + NADH + H+ (R10907, EC 1.1.1.363). Catalysed by glucose-6-phosphate 1-dehydrogenase: B9H00_12820, B9H00_13045.
2) D-Glucono-1,5-lactone 6-phosphate <=> 6-Phospho-D-gluconate. D-Glucono-1,5-lactone 6-phosphate + H2O <=> 6-Phospho-D-gluconate (R02035, EC 3.1.1.31). Catalysed by 6-phosphogluconolactonase: B9H00_13050; 6-phosphogluconolactonase: B9H00_09910, B9H00_10805.
3) 6-Phospho-D-gluconate <=> D-Ribulose 5-phosphate. 6-Phospho-D-gluconate + NADP+ <=> D-Ribulose 5-phosphate + CO2 + NADPH + H+ (R01528, EC 1.1.1.44). Catalysed by 6-phosphogluconate dehydrogenase: B9H00_06180, B9H00_14525. Alternatively: 6-Phospho-D-gluconate + NAD+ <=> D-Ribulose 5-phosphate + CO2 + NADH + H+ (R10221, EC 1.1.1.343). Catalysed by 6-phosphogluconate dehydrogenase: B9H00_06180, B9H00_14525.
4) D-Ribulose 5-phosphate <=> D-Xylulose 5-phosphate (R01529, EC 5.1.3.1). Catalysed by ribulose-phosphate 3-epimerase: B9H00_14895.
5) From the product of step 3: D-Ribulose 5-phosphate <=> D-Ribose 5-phosphate. D-Ribose 5-phosphate <=> D-Ribulose 5-phosphate (R01056, EC 5.3.1.6). Catalysed by ribose 5-phosphate isomerase A: B9H00_08040; ribose 5-phosphate isomerase B: B9H00_10770.
6) D-Ribose 5-phosphate + D-Xylulose 5-phosphate <=> Sedoheptulose 7-phosphate + D-Glyceraldehyde 3-phosphate. Sedoheptulose 7-phosphate + D-Glyceraldehyde 3-phosphate <=> D-Ribose 5-phosphate + D-Xylulose 5-phosphate (R01641, EC 2.2.1.1). Catalysed by transketolase: B9H00_10755.
7) Sedoheptulose 7-phosphate + D-Glyceraldehyde 3-phosphate <=> D-Erythrose 4-phosphate + D-Fructose 6-phosphate (R08575, EC 2.2.1.2). Catalysed by transaldolase: B9H00_11815.
8) D-Erythrose 4-phosphate + D-Xylulose 5-phosphate <=> D-Fructose 6-phosphate + D-Glyceraldehyde 3-phosphate. D-Fructose 6-phosphate + D-Glyceraldehyde 3-phosphate <=> D-Erythrose 4-phosphate + D-Xylulose 5-phosphate (R01067, EC 2.2.1.1). Catalysed by transketolase: B9H00_10755.
9) D-Fructose 6-phosphate <=> alpha-D-Glucose 6-phosphate. alpha-D-Glucose 6-phosphate <=> D-Fructose 6-phosphate (R13199, EC 5.3.1.9). Catalysed by glucose-6-phosphate isomerase: B9H00_14015.
10) alpha-D-Glucose 6-phosphate <=> beta-D-Glucose 6-phosphate (R02739, EC 5.1.3.15, 5.3.1.9). Catalysed by glucose-6-phosphate 1-epimerase: B9H00_13065; glucose-6-phosphate isomerase: B9H00_14015.

[Ectoine biosynthesis, aspartate => ectoine (module M00033, complete in this genome)]
1) L-Aspartate <=> 4-Phospho-L-aspartate. ATP + L-Aspartate <=> ADP + 4-Phospho-L-aspartate (R00480, EC 2.7.2.4). Catalysed by aspartate kinase: B9H00_03840.
2) 4-Phospho-L-aspartate <=> L-Aspartate 4-semialdehyde. L-Aspartate 4-semialdehyde + Orthophosphate + NADP+ <=> 4-Phospho-L-aspartate + NADPH + H+ (R02291, EC 1.2.1.11). Catalysed by aspartate-semialdehyde dehydrogenase: B9H00_01655.
3) L-Aspartate 4-semialdehyde <=> L-2,4-Diaminobutanoate. L-Glutamate + L-Aspartate 4-semialdehyde <=> 2-Oxoglutarate + L-2,4-Diaminobutanoate (R06977, EC 2.6.1.76). Catalysed by diaminobutyrate-2-oxoglutarate transaminase: B9H00_00240.
4) L-2,4-Diaminobutanoate <=> N(gamma)-Acetyldiaminobutyrate. L-2,4-Diaminobutanoate + Acetyl-CoA <=> N(gamma)-Acetyldiaminobutyrate + CoA (R06978, EC 2.3.1.178). Catalysed by L-2,4-diaminobutyric acid acetyltransferase: B9H00_00235.
5) N(gamma)-Acetyldiaminobutyrate <=> Ectoine. N(gamma)-Acetyldiaminobutyrate <=> H2O + Ectoine (R06979, EC 4.2.1.108). Catalysed by L-ectoine synthase: B9H00_00245.

[Entner-Doudoroff pathway, glucose-6P => glyceraldehyde-3P + pyruvate (module M00008, complete in this genome)]
1) beta-D-Glucose 6-phosphate <=> D-Glucono-1,5-lactone 6-phosphate. Reaction R02736 (B9H00_12820, B9H00_13045), as in step 1 of module M00004.
2) D-Glucono-1,5-lactone 6-phosphate <=> 6-Phospho-D-gluconate. Reaction R02035 (B9H00_13050, B9H00_09910, B9H00_10805), as in step 2 of module M00004.
3) 6-Phospho-D-gluconate <=> 2-Dehydro-3-deoxy-6-phospho-D-gluconate. 6-Phospho-D-gluconate <=> 2-Dehydro-3-deoxy-6-phospho-D-gluconate + H2O (R02036, EC 4.2.1.12). Catalysed by phosphogluconate dehydratase: B9H00_14995.
4) 2-Dehydro-3-deoxy-6-phospho-D-gluconate <=> D-Glyceraldehyde 3-phosphate + Pyruvate (R05605, EC 4.1.2.14). Catalysed by 2-dehydro-3-deoxyphosphogluconate aldolase / (4S)-4-hydroxy-2-oxoglutarate aldolase: B9H00_13055.

[Reductive pentose phosphate cycle (Calvin cycle) (module M00165, partly present)]
1) CO2 + D-Ribulose 1,5-bisphosphate <=> 3-Phospho-D-glycerate. Reaction R00024. No gene is listed for this step.
2) 3-Phospho-D-glycerate <=> 3-Phospho-D-glyceroyl phosphate. ATP + 3-Phospho-D-glycerate <=> ADP + 3-Phospho-D-glyceroyl phosphate (R01512, EC 2.7.2.3). Catalysed by phosphoglycerate kinase: B9H00_10745.
3) 3-Phospho-D-glyceroyl phosphate <=> D-Glyceraldehyde 3-phosphate. D-Glyceraldehyde 3-phosphate + Orthophosphate + NAD+ <=> 3-Phospho-D-glyceroyl phosphate + NADH + H+ (R01061, EC 1.2.1.12). Catalysed by glyceraldehyde 3-phosphate dehydrogenase (phosphorylating): B9H00_01150, B9H00_13075.
4) D-Glyceraldehyde 3-phosphate <=> Glycerone phosphate (R01015, EC 5.3.1.1). Catalysed by triosephosphate isomerase (TIM): B9H00_10760, B9H00_11215.
5) D-Glyceraldehyde 3-phosphate + Glycerone phosphate <=> D-Fructose 1,6-bisphosphate. D-Fructose 1,6-bisphosphate <=> Glycerone phosphate + D-Glyceraldehyde 3-phosphate (R01068, EC 4.1.2.13). Catalysed by fructose-bisphosphate aldolase, class I: B9H00_10750.
6) D-Fructose 1,6-bisphosphate <=> D-Fructose 6-phosphate. Reaction R00762. No gene is listed for this step.
7) D-Fructose 6-phosphate + D-Glyceraldehyde 3-phosphate <=> D-Erythrose 4-phosphate + D-Xylulose 5-phosphate. Reaction R01067 (B9H00_10755), as in step 8 of module M00004.
8) D-Erythrose 4-phosphate + Glycerone phosphate <=> Sedoheptulose 1,7-bisphosphate. Sedoheptulose 1,7-bisphosphate <=> Glycerone phosphate + D-Erythrose 4-phosphate (R01829, EC 4.1.2.13). Catalysed by fructose-bisphosphate aldolase, class I: B9H00_10750.
9) From the product of step 7: D-Erythrose 4-phosphate + D-Fructose 6-phosphate <=> Sedoheptulose 7-phosphate + D-Glyceraldehyde 3-phosphate. Reaction R08575 (B9H00_11815), as in step 7 of module M00004.
10) From the product of step 8: Sedoheptulose 1,7-bisphosphate <=> Sedoheptulose 7-phosphate. Reaction R01845. No gene is listed for this step.
11) Sedoheptulose 7-phosphate + D-Glyceraldehyde 3-phosphate <=> D-Ribose 5-phosphate + D-Xylulose 5-phosphate. Reaction R01641 (B9H00_10755), as in step 6 of module M00004.
12) D-Ribose 5-phosphate <=> D-Ribulose 5-phosphate. Reaction R01056 (B9H00_08040, B9H00_10770), as in step 5 of module M00004.
13) From the product of step 11: D-Xylulose 5-phosphate <=> D-Ribulose 5-phosphate. Reaction R01529 (B9H00_14895), as in step 4 of module M00004.
14) D-Ribulose 5-phosphate <=> D-Ribulose 1,5-bisphosphate. ATP + D-Ribulose 5-phosphate <=> ADP + D-Ribulose 1,5-bisphosphate (R01523, EC 2.7.1.19). Catalysed by phosphoribulokinase: B9H00_02950.

[Reductive citrate cycle (Arnon-Buchanan cycle) (module M00173, partly present)]
1) Acetyl-CoA <=> Pyruvate. Reaction R01196 or R10866. No gene is listed for this step.
2) Pyruvate <=> Phosphoenolpyruvate. ATP + Pyruvate + H2O <=> AMP + Phosphoenolpyruvate + Orthophosphate (R00199, EC 2.7.9.2). Catalysed by pyruvate, water dikinase: B9H00_09940.
3) Phosphoenolpyruvate <=> Oxaloacetate. Orthophosphate + Oxaloacetate <=> H2O + Phosphoenolpyruvate + CO2 (R00345, EC 4.1.1.31). Catalysed by phosphoenolpyruvate carboxylase: B9H00_00785.
4) Oxaloacetate <=> (S)-Malate. Reaction R00342. No gene is listed for this step.
5) (S)-Malate <=> Fumarate. (S)-Malate <=> Fumarate + H2O (R01082, EC 4.2.1.2). Catalysed by fumarate hydratase, class I: B9H00_06135; fumarate hydratase, class II: aspA (B9H00_15980).
6) Fumarate <=> Succinate. Quinone + Succinate <=> Hydroquinone + Fumarate (R02164, EC 1.3.5.1). Catalysed by succinate dehydrogenase flavoprotein subunit: B9H00_02130; succinate dehydrogenase iron-sulfur subunit: sdhB (B9H00_02125); succinate dehydrogenase cytochrome b subunit: B9H00_02140; succinate dehydrogenase membrane anchor subunit: B9H00_02135.
7) Succinate <=> Succinyl-CoA. ATP + Succinate + CoA <=> ADP + Orthophosphate + Succinyl-CoA (R00405, EC 6.2.1.5). Catalysed by succinyl-CoA synthetase alpha subunit: B9H00_02100; succinyl-CoA synthetase beta subunit: B9H00_02105.
8) Succinyl-CoA <=> 2-Oxoglutarate. Reaction R01197. No gene is listed for this step.
9) 2-Oxoglutarate <=> Isocitrate. Isocitrate + NADP+ <=> 2-Oxoglutarate + CO2 + NADPH + H+ (R00267, EC 1.1.1.42). Catalysed by isocitrate dehydrogenase: B9H00_10570, B9H00_14330.
10) Isocitrate <=> cis-Aconitate. Isocitrate <=> cis-Aconitate + H2O (R01900, EC 4.2.1.3). Catalysed by aconitate hydratase A / 2-methylisocitrate dehydratase: B9H00_12390.
11) cis-Aconitate <=> Citrate. Citrate <=> cis-Aconitate + H2O (R01325, EC 4.2.1.3). Catalysed by aconitate hydratase A / 2-methylisocitrate dehydratase: B9H00_12390.
12) Citrate <=> (3S)-Citryl-CoA. Reaction R01322. No gene is listed for this step.
13) (3S)-Citryl-CoA <=> Oxaloacetate + Acetyl-CoA. Reaction R00354. No gene is listed for this step.

[Formaldehyde assimilation, serine pathway (module M00346, partly present)]
1) Glycine <=> L-Serine. 5,10-Methylenetetrahydrofolate + Glycine + H2O <=> Tetrahydrofolate + L-Serine (R00945, EC 2.1.2.1). Catalysed by glycine hydroxymethyltransferase: glyA (B9H00_06820), glyA (B9H00_08925), glyA (B9H00_13485).
2) L-Serine <=> Hydroxypyruvate. L-Serine + Glyoxylate <=> Hydroxypyruvate + Glycine (R00588, EC 2.6.1.45). Catalysed by alanine-glyoxylate transaminase / serine-glyoxylate transaminase / serine-pyruvate transaminase: B9H00_11935.
3) Hydroxypyruvate <=> D-Glycerate. D-Glycerate + NAD+ <=> Hydroxypyruvate + NADH + H+ (R01388, EC 1.1.1.29, 1.1.1.81). Catalysed by glycerate dehydrogenase: B9H00_00105; glyoxylate/hydroxypyruvate reductase: B9H00_03920, B9H00_08300.
4) D-Glycerate <=> 2-Phospho-D-glycerate. D-Glycerate + ATP <=> 2-Phospho-D-glycerate + ADP (R08572, EC 2.7.1.165). Catalysed by glycerate 2-kinase: B9H00_05675.
5) 2-Phospho-D-glycerate <=> Phosphoenolpyruvate. 2-Phospho-D-glycerate <=> Phosphoenolpyruvate + H2O (R00658, EC 4.2.1.11). Catalysed by enolase 1/2/3: B9H00_03875.
6) Phosphoenolpyruvate <=> Oxaloacetate. Reaction R00345 (B9H00_00785), as in step 3 of module M00173.
7) Oxaloacetate <=> (S)-Malate. Reaction R00342. No gene is listed for this step.
8) (S)-Malate <=> L-Malyl-CoA. Reaction R01256. No gene is listed for this step.
9) L-Malyl-CoA <=> Glyoxylate. Reaction R00473. No gene is listed for this step.
10) Glyoxylate <=> Glycine. Reaction R00588 (B9H00_11935), as in step 2 of module M00346.

[Galacturonate degradation, bacteria, galacturonate => pyruvate + glyceraldehyde-3P (module M00631, partly present)]
1) D-Galacturonate <=> D-Tagaturonate. Reaction R01983. No gene is listed for this step.
2) D-Tagaturonate <=> D-Altronate. D-Altronate + NAD+ <=> D-Tagaturonate + NADH + H+ (R02555, EC 1.1.1.58). Catalysed by tagaturonate reductase: B9H00_07055.
3) D-Altronate <=> 2-Dehydro-3-deoxy-D-gluconate. D-Altronate <=> 2-Dehydro-3-deoxy-D-gluconate + H2O (R01540, EC 4.2.1.7). Catalysed by altronate hydrolase: B9H00_07060.
4) 2-Dehydro-3-deoxy-D-gluconate <=> 2-Dehydro-3-deoxy-6-phospho-D-gluconate. ATP + 2-Dehydro-3-deoxy-D-gluconate <=> ADP + 2-Dehydro-3-deoxy-6-phospho-D-gluconate (R01541, EC 2.7.1.45). Catalysed by 2-dehydro-3-deoxygluconokinase: B9H00_12860.
5) 2-Dehydro-3-deoxy-6-phospho-D-gluconate <=> Pyruvate + D-Glyceraldehyde 3-phosphate. Reaction R05605 (B9H00_13055), as in step 4 of module M00008.

[Ectoine degradation, ectoine => aspartate (module M00919, partly present)]
1) Ectoine <=> N(alpha)-Acetyl-L-2,4-diaminobutyrate. Ectoine + H2O <=> N(alpha)-Acetyl-L-2,4-diaminobutyrate (R09800, EC 3.5.4.44). Catalysed by ectoine hydrolase: B9H00_03900.
2) N(alpha)-Acetyl-L-2,4-diaminobutyrate <=> L-2,4-Diaminobutanoate. N(alpha)-Acetyl-L-2,4-diaminobutyrate + H2O <=> L-2,4-Diaminobutanoate + Acetate (R09801, EC 3.5.1.125). Catalysed by N2-acetyl-L-2,4-diaminobutanoate deacetylase: B9H00_03895.
3) L-2,4-Diaminobutanoate <=> L-Aspartate 4-semialdehyde. Reaction R06977 (B9H00_00240), as in step 3 of module M00033.
4) L-Aspartate 4-semialdehyde <=> L-Aspartate. L-Aspartate 4-semialdehyde + NAD+ + H2O <=> L-Aspartate + NADH + H+ (R09805, EC 1.2.1.-). Catalysed by aspartate-semialdehyde dehydrogenase: B9H00_12785.

[Assimilatory sulfate reduction, sulfate => H2S (module M00176, partly present)]
1) Sulfate <=> Adenylyl sulfate. ATP + Sulfate <=> Diphosphate + Adenylyl sulfate (R00529, EC 2.7.7.4). Catalysed by sulfate adenylyltransferase subunit 1: B9H00_13980; sulfate adenylyltransferase subunit 2: B9H00_13975.
2) Adenylyl sulfate <=> 3'-Phosphoadenylyl sulfate. Reaction R00509. No gene is listed for this step.
3) 3'-Phosphoadenylyl sulfate <=> Sulfite. Thioredoxin + 3'-Phosphoadenylyl sulfate <=> Thioredoxin disulfide + Sulfite + Adenosine 3',5'-bisphosphate (R02021, EC 1.8.4.8). Catalysed by phosphoadenosine phosphosulfate reductase: B9H00_14690.
4) Sulfite <=> Hydrogen sulfide. Hydrogen sulfide + 3 NADP+ + 3 H2O <=> Sulfite + 3 NADPH + 3 H+ (R00858, EC 1.8.1.2). Catalysed by sulfite reductase (NADPH) flavoprotein alpha-component: B9H00_01805; sulfite reductase (NADPH) hemoprotein beta-component: B9H00_01810.

[Assimilatory nitrate reduction, nitrate => ammonia (module M00531, partly present)]
1) Nitrate <=> Nitrite. Nitrite + Acceptor + H2O <=> Nitrate + Reduced acceptor (R00798, EC 1.7.99.-). Catalysed by assimilatory nitrate reductase catalytic subunit: B9H00_07165.
2) Nitrite <=> Ammonia. Ammonia + 3 NAD+ + 2 H2O <=> Nitrite + 3 NADH + 3 H+ (R00787, EC 1.7.1.15, 1.7.1.4). Catalysed by nitrite reductase (NADH) large subunit: B9H00_07175; nitrite reductase (NADH) small subunit: B9H00_07180; nitrite reductase [NAD(P)H] large subunit: B9H00_07170. Alternatively: Ammonia + 3 NADP+ + 2 H2O <=> Nitrite + 3 NADPH + 3 H+ (R00789, EC 1.7.1.4). Catalysed by nitrite reductase [NAD(P)H] large subunit: B9H00_07170.

[Further reactions]
* Acetyl-CoA <=> Malonyl-CoA. ATP + Acetyl-CoA + HCO3- <=> ADP + Orthophosphate + Malonyl-CoA (R00742, EC 6.4.1.2). Catalysed by acetyl-CoA carboxylase, biotin carboxylase subunit: B9H00_01335; acetyl-CoA carboxylase carboxyl transferase subunit alpha: B9H00_12525; acetyl-CoA carboxylase carboxyl transferase subunit beta: B9H00_01635; acetyl-CoA carboxylase biotin carboxyl carrier protein: B9H00_01330; acetyl-CoA/propionyl-CoA/long-chain acyl-CoA carboxylase, biotin carboxylase, biotin carboxyl carrier protein: B9H00_08280.
* Propenoyl-CoA <=> Propanoyl-CoA. Propanoyl-CoA + NADP+ <=> Propenoyl-CoA + NADPH + H+ (R00919, EC 1.3.1.-). Catalysed by acrylyl-CoA reductase (NADPH): B9H00_09085.
* Propanoyl-CoA <=> (S)-Methylmalonyl-CoA. ATP + Propanoyl-CoA + HCO3- <=> ADP + Orthophosphate + (S)-Methylmalonyl-CoA (R01859, EC 6.4.1.3). Catalysed by acetyl-CoA/propionyl-CoA/long-chain acyl-CoA carboxylase, biotin carboxylase, biotin carboxyl carrier protein: B9H00_08280.
* Acetoacetyl-CoA <=> Acetyl-CoA. 2 Acetyl-CoA <=> CoA + Acetoacetyl-CoA (R00238, EC 2.3.1.9). Catalysed by acetyl-CoA C-acetyltransferase: B9H00_10665.
* Oxaloacetate + Acetyl-CoA <=> Citrate. Citrate + CoA <=> Acetyl-CoA + H2O + Oxaloacetate (R00351, EC 2.3.3.1). Catalysed by citrate synthase: B9H00_02145.
* Isocitrate <=> Oxalosuccinate. Isocitrate + NADP+ <=> Oxalosuccinate + NADPH + H+ (R01899, EC 1.1.1.42). Catalysed by isocitrate dehydrogenase: B9H00_10570, B9H00_14330.
* Oxalosuccinate <=> 2-Oxoglutarate. Oxalosuccinate <=> 2-Oxoglutarate + CO2 (R00268, EC 1.1.1.42). Catalysed by isocitrate dehydrogenase: B9H00_10570, B9H00_14330.
* 2-Oxoglutarate <=> L-Glutamate. L-Glutamate + NADP+ + H2O <=> 2-Oxoglutarate + Ammonia + NADPH + H+ (R00248, EC 1.4.1.13). Catalysed by glutamate synthase (NADPH) large chain: B9H00_12720; glutamate synthase (NADPH) small chain: B9H00_12725.
* 5-Aminopentanoate <=> 5-Oxopentanoate. 5-Aminopentanoate + 2-Oxoglutarate <=> 5-Oxopentanoate + L-Glutamate (R02274, EC 2.6.1.48). Catalysed by 4-aminobutyrate aminotransferase / (S)-3-amino-2-methylpropionate transaminase / 5-aminovalerate transaminase: B9H00_09785.
* 5-Oxopentanoate <=> Glutarate. 5-Oxopentanoate + NAD+ + H2O <=> Glutarate + NADH + H+ (R02401, EC 1.2.1.20). Catalysed by succinate-semialdehyde dehydrogenase / glutarate-semialdehyde dehydrogenase: gabD (B9H00_01360), B9H00_04125, gabD (B9H00_08305), gabD (B9H00_09780).
* 2-Oxoadipate <=> (R)-2-Hydroxyglutarate. 2-Oxoadipate + Oxygen <=> (R)-2-Hydroxyglutarate + CO2 (R13011, EC 1.13.11.93). Catalysed by 2-oxoadipate dioxygenase/decarboxylase: B9H00_06980.
* (R)-2-Hydroxyglutarate <=> 2-Oxoglutarate (R13036, EC 1.1.-.-). Catalysed by (R)-2-hydroxyglutarate dehydrogenase: B9H00_01515.
* trans-Cinnamate <=> cis-3-(3-Carboxyethenyl)-3,5-cyclohexadiene-1,2-diol. trans-Cinnamate + Oxygen + NADH + H+ <=> cis-3-(3-Carboxyethenyl)-3,5-cyclohexadiene-1,2-diol + NAD+ (R06783, EC 1.14.12.19). Catalysed by 3-phenylpropionate/trans-cinnamate dioxygenase ferredoxin reductase component: B9H00_12740.
* (3S)-3-Hydroxyadipyl-CoA <=> 3-Oxoadipyl-CoA. (3S)-3-Hydroxyadipyl-CoA + NAD+ <=> 3-Oxoadipyl-CoA + NADH + H+ (R06941, EC 1.1.1.157). Catalysed by 3-hydroxybutyryl-CoA dehydrogenase: B9H00_08375.
* Acetate <=> Acetyl-CoA. ATP + Acetate + CoA <=> AMP + Diphosphate + Acetyl-CoA (R00235, EC 6.2.1.1). Catalysed by acetyl-CoA synthetase: B9H00_03235.
* 10-Formyltetrahydrofolate <=> 5,10-Methenyltetrahydrofolate. 5,10-Methenyltetrahydrofolate + H2O <=> 10-Formyltetrahydrofolate + H+ (R01655, EC 3.5.4.9). Catalysed by methylenetetrahydrofolate dehydrogenase (NADP+) / methenyltetrahydrofolate cyclohydrolase: B9H00_00705.
* 5,10-Methenyltetrahydrofolate <=> 5,10-Methylenetetrahydrofolate. 5,10-Methylenetetrahydrofolate + NADP+ <=> 5,10-Methenyltetrahydrofolate + NADPH (R01220, EC 1.5.1.5). Catalysed by methylenetetrahydrofolate dehydrogenase (NADP+) / methenyltetrahydrofolate cyclohydrolase: B9H00_00705.
* 5,10-Methylenetetrahydrofolate <=> 5-Methyltetrahydrofolate. 5-Methyltetrahydrofolate + NAD+ <=> 5,10-Methylenetetrahydrofolate + NADH + H+ (R07168, EC 1.5.1.54). Catalysed by methylenetetrahydrofolate reductase (NADH): B9H00_10880.
* D-Galactonate <=> 2-Dehydro-3-deoxy-D-galactonate. D-Galactonate <=> 2-Dehydro-3-deoxy-D-galactonate + H2O (R03033, EC 4.2.1.6). Catalysed by galactonate dehydratase: B9H00_10105.
* 5-Carboxymethyl-2-hydroxymuconate <=> 5-Carboxy-2-oxohept-3-enedioate (R04379, EC 5.3.3.10). Catalysed by 5-carboxymethyl-2-hydroxymuconate isomerase: B9H00_14045.
* D-Fructose 6-phosphate <=> D-Fructose 1,6-bisphosphate. ATP + D-Fructose 6-phosphate <=> ADP + D-Fructose 1,6-bisphosphate (R00756, EC 2.7.1.11). Catalysed by ATP-dependent phosphofructokinase / diphosphate-dependent phosphofructokinase: B9H00_01310.
* Oxaloacetate <=> Phosphoenolpyruvate. ATP + Oxaloacetate <=> ADP + Phosphoenolpyruvate + CO2 (R00341, EC 4.1.1.49). Catalysed by phosphoenolpyruvate carboxykinase (ATP): B9H00_13685.
* (S)-Malate <=> Pyruvate + CO2. (S)-Malate + NADP+ <=> Pyruvate + CO2 + NADPH + H+ (R00216, EC 1.1.1.40). Catalysed by malate dehydrogenase (oxaloacetate-decarboxylating)(NADP+): B9H00_12660.
* 2-Oxo-2,3-dihydrofuran-5-acetate <=> 3-Oxoadipate. 2-Oxo-2,3-dihydrofuran-5-acetate + H2O <=> 3-Oxoadipate (R02991, EC 3.1.1.24). Catalysed by 3-oxoadipate enol-lactonase / 4-carboxymuconolactone decarboxylase: B9H00_10030.
* 3-(Methylthio)propanoate <=> 3-(Methylthio)propanoyl-CoA. ATP + 3-(Methylthio)propanoate + CoA <=> AMP + Diphosphate + 3-(Methylthio)propanoyl-CoA (R10820, EC 6.2.1.44). Catalysed by 3-(methylthio)propionyl---CoA ligase: B9H00_02980.
* (Z)-But-2-ene-1,2,3-tricarboxylate <=> (2S,3R)-3-Hydroxybutane-1,2,3-tricarboxylate. (2S,3R)-3-Hydroxybutane-1,2,3-tricarboxylate <=> (Z)-But-2-ene-1,2,3-tricarboxylate + H2O (R04425, EC 4.2.1.99). Catalysed by aconitate hydratase A / 2-methylisocitrate dehydratase: B9H00_12390.
* (S)-Malate <=> Oxaloacetate. (S)-Malate + Quinone <=> Oxaloacetate + Hydroquinone (R00361, EC 1.1.5.4). Catalysed by malate dehydrogenase (quinone): B9H00_13525, B9H00_13705.
* Acetaldehyde <=> Acetate. Acetaldehyde + NAD+ + H2O <=> Acetate + NADH + H+ (R00710, EC 1.2.1.3). Catalysed by aldehyde dehydrogenase (NAD+): B9H00_08345, B9H00_10275.
* Acetaldehyde <=> Acetate. Acetaldehyde + NADP+ + H2O <=> Acetate + NADPH + H+ (R00711, EC 1.2.1.-). Catalysed by aldehyde dehydrogenase: B9H00_05020.
* Glycolate <=> Glyoxylate. Glycolate + NADP+ <=> Glyoxylate + NADPH + H+ (R00465, EC 1.1.1.79). Catalysed by glyoxylate/hydroxypyruvate reductase: B9H00_03920, B9H00_08300.
* Glycolate <=> Glyoxylate. Glycolate + NAD+ <=> Glyoxylate + NADH + H+ (R00717, EC 1.1.1.29). Catalysed by glycerate dehydrogenase: B9H00_00105.
* Pyruvate <=> Phosphoenolpyruvate. ATP + Pyruvate <=> ADP + Phosphoenolpyruvate (R00200, EC 2.7.1.40). Catalysed by pyruvate kinase: B9H00_01205.
* Pyruvate <=> Acetyl-CoA. Pyruvate + CoA + NAD+ <=> Acetyl-CoA + CO2 + NADH + H+ (R00209, EC 1.2.1.104). Catalysed by pyruvate dehydrogenase E1 component: B9H00_03285; dihydrolipoyl dehydrogenase: B9H00_01940, B9H00_02110; pyruvate dehydrogenase E2 component (dihydrolipoyllysine-residue acetyltransferase): B9H00_03280.
* Pyruvate + Succinate semialdehyde <=> 2,4-Dihydroxyhept-2-enedioate. Succinate semialdehyde + Pyruvate <=> 2,4-Dihydroxyhept-2-enedioate (R01647, EC 4.1.2.52). Catalysed by 4-hydroxy-2-oxoheptanedioate aldolase: B9H00_08750.
* Succinate semialdehyde <=> Succinate. Succinate semialdehyde + NAD+ + H2O <=> Succinate + NADH + H+ (R00713, EC 1.2.1.16). Catalysed by succinate-semialdehyde dehydrogenase / glutarate-semialdehyde dehydrogenase: gabD, B9H00_04125.
* Succinate semialdehyde <=> Succinate. Succinate semialdehyde + NADP+ + H2O <=> Succinate + NADPH + H+ (R00714, EC 1.2.1.16, 1.2.1.79). Catalysed by succinate-semialdehyde dehydrogenase / glutarate-semialdehyde dehydrogenase: gabD, B9H00_04125.
* (S)-3-Hydroxybutanoyl-CoA <=> Acetoacetyl-CoA. (S)-3-Hydroxybutanoyl-CoA + NADP+ <=> Acetoacetyl-CoA + NADPH + H+ (R01976, EC 1.1.1.157). Catalysed by 3-hydroxybutyryl-CoA dehydrogenase: B9H00_08375.
* L-Glutamate <=> L-Glutamine. 2 L-Glutamate + NADP+ <=> L-Glutamine + 2-Oxoglutarate + NADPH + H+ (R00114, EC 1.4.1.13). Catalysed by glutamate synthase (NADPH) large chain: B9H00_12720; glutamate synthase (NADPH) small chain: B9H00_12725.
* L-Glutamate <=> 2-Oxoglutarate. L-Glutamate + NAD+ + H2O <=> 2-Oxoglutarate + Ammonia + NADH + H+ (R00243, EC 1.4.1.2). Catalysed by glutamate dehydrogenase: B9H00_14395.
* 2-Oxoglutarate <=> Succinyl-CoA. 2-Oxoglutarate + CoA + NAD+ <=> Succinyl-CoA + CO2 + NADH + H+ (R08549, EC 1.2.1.105). Catalysed by 2-oxoglutarate dehydrogenase E1 component: B9H00_02120; dihydrolipoyl dehydrogenase: B9H00_01940, B9H00_02110; 2-oxoglutarate dehydrogenase E2 component (dihydrolipoamide succinyltransferase): B9H00_02115.
* 4-Aminobutanoate <=> Succinate semialdehyde. 4-Aminobutanoate + 2-Oxoglutarate <=> Succinate semialdehyde + L-Glutamate (R01648, EC 2.6.1.19). Catalysed by 4-aminobutyrate aminotransferase / (S)-3-amino-2-methylpropionate transaminase / 5-aminovalerate transaminase: B9H00_09785.
